Transport, periplasmatic in Escherichia coli p0305293 3 (part 1 of 6)
Subsystem of AGORA2 Escherichia coli p0305293 3, a genome-scale metabolic model of Escherichia coli p0305293 3, version 2.01. It holds 1143 reactions.

1. 1,5-Diaminopentane diffusion extracellular to periplasm (15DAPtex)
   1,5-Diaminopentane [extracellular space] ⇌ 1,5-Diaminopentane [periplasm]

2. Lysine/Cadaverine antiporter, periplasmatic (CADVtpp)
   1,5-Diaminopentane [cytosol] + proton [periplasm] + L-lysine [periplasm] ⇌ 1,5-Diaminopentane [periplasm] + proton [cytosol] + L-lysine [cytosol]

3. L-lysine reversible transport via proton symport, periplasmatic (LYSt2rpp)
   proton [periplasm] + L-lysine [periplasm] ⇌ proton [cytosol] + L-lysine [cytosol]

4. L-lysine transport out via proton antiport (cytoplasm to extracellular), periplasmatic (LYSt3pp)
   proton [periplasm] + L-lysine [cytosol] → proton [cytosol] + L-lysine [periplasm]

5. L-lysine diffusion extracellular to periplasm (LYS_Ltex)
   L-lysine [extracellular space] ⇌ L-lysine [periplasm]

6. 1,5-Diaminopentane (cadaverine) export, periplasmatic (15DAPtpp)
   1,5-Diaminopentane [cytosol] → 1,5-Diaminopentane [periplasm]

7. 1-hydroxy S-ibuprofen-glucuronide diffusion extracellular to periplasm (1HIBUPGLU_Stex)
   1-hydroxy S-ibuprofen-glucuronide [extracellular space] ⇌ 1-hydroxy S-ibuprofen-glucuronide [periplasm]

8. Glucuronate transport in via proton symport (in),1-hydroxy S-ibuprofen-glucuronide, periplasmatic (1HIBUPGLU_St2pp)
   1-hydroxy S-ibuprofen-glucuronide [periplasm] + proton [periplasm] → 1-hydroxy S-ibuprofen-glucuronide [cytosol] + proton [cytosol]

9. beta-glucuronidase reaction product export,1-hydroxy S-ibuprofen, periplasmatic (1HIBUP_Stepp)
   1-hydroxy S-ibuprofen [cytosol] → 1-hydroxy S-ibuprofen [periplasm]

10. 1-hydroxy S-ibuprofen diffusion extracellular to periplasm (1HIBUP_Stex)
   1-hydroxy S-ibuprofen [extracellular space] ⇌ 1-hydroxy S-ibuprofen [periplasm]

11. 1-OH-midazolam-glucuronide diffusion extracellular to periplasm (1HMDGLUCtex)
   1-OH-midazolam-glucuronide [extracellular space] ⇌ 1-OH-midazolam-glucuronide [periplasm]

12. Glucuronate transport in via proton symport 1-OH-midazolam-glucuronide, periplasmatic (1HMDGLUCt2pp)
   1-OH-midazolam-glucuronide [periplasm] + proton [periplasm] → 1-OH-midazolam-glucuronide [cytosol] + proton [cytosol]

13. beta-glucuronidase reaction product export 1-OH-midazolam, periplasmatic (1OHMDZtepp)
   1-OH-midazolam [cytosol] → 1-OH-midazolam [periplasm]

14. 1-OH-midazolam diffusion extracellular to periplasm (1OHMDZtex)
   1-OH-midazolam [extracellular space] ⇌ 1-OH-midazolam [periplasm]

15. 2-Dehydro-3-deoxy-D-gluconate diffusion extracellular to periplasm (2DDGLCNtex)
   2-Dehydro-3-deoxy-D-gluconate [extracellular space] ⇌ 2-Dehydro-3-deoxy-D-gluconate [periplasm]

16. 2-dehydro-3-deoxy-D-gluconate transport via proton symport, reversible, periplasmatic (DDGLCNt2rpp)
   2-Dehydro-3-deoxy-D-gluconate [periplasm] + proton [periplasm] ⇌ 2-Dehydro-3-deoxy-D-gluconate [cytosol] + proton [cytosol]

17. 2-Demethylmenaquinone 8 diffusion extracellular to periplasm (2DMMQ8tex)
   2-Demethylmenaquinone 8 [extracellular space] ⇌ 2-Demethylmenaquinone 8 [periplasm]

18. 2-Demethylmenaquinone 8 uptake via ABC transporter, periplasmatic (2DMMQ8abcpp)
   2-Demethylmenaquinone 8 [periplasm] + ATP [cytosol] + Water [cytosol] → 2-Demethylmenaquinone 8 [cytosol] + ADP [cytosol] + proton [cytosol] + hydrogenphosphate [cytosol]

19. 2-hydroxy-atorvastatin-acyl-glucuronide diffusion extracellular to periplasm (2HATVACIDGLUCtex)
   2-hydroxy-atorvastatin-acyl-glucuronide [extracellular space] ⇌ 2-hydroxy-atorvastatin-acyl-glucuronide [periplasm]

20. Glucuronate transport in via proton symport 2-hydroxy-atorvastatin-acyl-glucuronide, periplasmatic (2HATVACIDGLUCt2pp)
   2-hydroxy-atorvastatin-acyl-glucuronide [periplasm] + proton [periplasm] → 2-hydroxy-atorvastatin-acyl-glucuronide [cytosol] + proton [cytosol]

21. beta-glucuronidase reaction product export 2-hydroxy-atorvastatin-acid / ortho-hydroxy-atorvastatin acid, periplasmatic (2HATVACIDtepp)
   2-hydroxy-atorvastatin-acid / ortho-hydroxy-atorvastatin acid [cytosol] → 2-hydroxy-atorvastatin-acid / ortho-hydroxy-atorvastatin acid [periplasm]

22. 2-hydroxy-atorvastatin-acid / ortho-hydroxy-atorvastatin acid diffusion extracellular to periplasm (2HATVACIDtex)
   2-hydroxy-atorvastatin-acid / ortho-hydroxy-atorvastatin acid [extracellular space] ⇌ 2-hydroxy-atorvastatin-acid / ortho-hydroxy-atorvastatin acid [periplasm]

23. 2-hydroxy-atorvastatin-lactone-glucuronide diffusion extracellular to periplasm (2HATVLACGLUCtex)
   2-hydroxy-atorvastatin-lactone-glucuronide [extracellular space] ⇌ 2-hydroxy-atorvastatin-lactone-glucuronide [periplasm]

24. Glucuronate transport in via proton symport 2-hydroxy-atorvastatin-lactone-glucuronide, periplasmatic (2HATVLACGLUCt2pp)
   2-hydroxy-atorvastatin-lactone-glucuronide [periplasm] + proton [periplasm] → 2-hydroxy-atorvastatin-lactone-glucuronide [cytosol] + proton [cytosol]

25. beta-glucuronidase reaction product export 2-hydroxy-atorvastatin-lactone / ortho-hydroxy-atorvastatin lactone, periplasmatic (2HATVLACtepp)
   2-hydroxy-atorvastatin-lactone / ortho-hydroxy-atorvastatin lactone [cytosol] → 2-hydroxy-atorvastatin-lactone / ortho-hydroxy-atorvastatin lactone [periplasm]

26. 2-hydroxy-atorvastatin-lactone / ortho-hydroxy-atorvastatin lactone diffusion extracellular to periplasm (2HATVLACtex)
   2-hydroxy-atorvastatin-lactone / ortho-hydroxy-atorvastatin lactone [extracellular space] ⇌ 2-hydroxy-atorvastatin-lactone / ortho-hydroxy-atorvastatin lactone [periplasm]

27. 2-hydroxy S-ibuprofen-glucuronide diffusion extracellular to periplasm (2HIBUPGLU_Stex)
   2-hydroxy S-ibuprofen-glucuronide [extracellular space] ⇌ 2-hydroxy S-ibuprofen-glucuronide [periplasm]

28. Glucuronate transport in via proton symport (in),2-hydroxy S-ibuprofen-glucuronide, periplasmatic (2HIBUPGLU_St2pp)
   2-hydroxy S-ibuprofen-glucuronide [periplasm] + proton [periplasm] → 2-hydroxy S-ibuprofen-glucuronide [cytosol] + proton [cytosol]

29. beta-glucuronidase reaction product export,2-hydroxy-S-ibuprofen, periplasmatic (2HIBUP_Stepp)
   2-hydroxy-S-ibuprofen [cytosol] → 2-hydroxy-S-ibuprofen [periplasm]

30. 2-hydroxy-S-ibuprofen diffusion extracellular to periplasm (2HIBUP_Stex)
   2-hydroxy-S-ibuprofen [extracellular space] ⇌ 2-hydroxy-S-ibuprofen [periplasm]

31. 2-Hydroxyphenylacetate diffusion extracellular to periplasm (2HYOXPLACtex)
   2-Hydroxyphenylacetate [extracellular space] ⇌ 2-Hydroxyphenylacetate [periplasm]

32. 2-Hydroxyphenylacetate transport in via proton symport reversible, periplasmatic (2HYOXPLACt2rpp)
   2-Hydroxyphenylacetate [periplasm] + proton [periplasm] ⇌ 2-Hydroxyphenylacetate [cytosol] + proton [cytosol]

33. 2-Oxobutanoate diffusion extracellular to periplasm (2OBUTtex)
   2-Oxobutanoate [extracellular space] ⇌ 2-Oxobutanoate [periplasm]

34. 2-Oxobutanoate transport via proton symport, reversible, periplasmatic (2OBUTt2rpp)
   2-Oxobutanoate [periplasm] + proton [periplasm] ⇌ 2-Oxobutanoate [cytosol] + proton [cytosol]

35. 2-Hydroxy Carbamazepine Glucuronide diffusion extracellular to periplasm (2OH_CBZ_GLCtex)
   2-Hydroxy Carbamazepine Glucuronide [extracellular space] ⇌ 2-Hydroxy Carbamazepine Glucuronide [periplasm]

36. Glucuronate transport in via proton symport 2-Hydroxy Carbamazepine Glucuronide, periplasmatic (2OH_CBZ_GLCt2pp)
   2-Hydroxy Carbamazepine Glucuronide [periplasm] + proton [periplasm] → 2-Hydroxy Carbamazepine Glucuronide [cytosol] + proton [cytosol]

37. beta-glucuronidase reaction product export 2-Hydroxycarbamazepine, periplasmatic (2OH_CBZtepp)
   2-Hydroxycarbamazepine [cytosol] → 2-Hydroxycarbamazepine [periplasm]

38. 2-Hydroxycarbamazepine diffusion extracellular to periplasm (2OH_CBZtex)
   2-Hydroxycarbamazepine [extracellular space] ⇌ 2-Hydroxycarbamazepine [periplasm]

39. 2-Hydroxymetronidazole Glucuronide diffusion extracellular to periplasm (2OH_MTZ_GLCtex)
   2-Hydroxymetronidazole Glucuronide [extracellular space] ⇌ 2-Hydroxymetronidazole Glucuronide [periplasm]

40. Glucuronate transport in via proton symport 2-Hydroxymetronidazole Glucuronide, periplasmatic (2OH_MTZ_GLCt2pp)
   2-Hydroxymetronidazole Glucuronide [periplasm] + proton [periplasm] → 2-Hydroxymetronidazole Glucuronide [cytosol] + proton [cytosol]

41. beta-glucuronidase reaction product export 2-Hydroxymetronidazole, periplasmatic (2OH_MTZtepp)
   2-Hydroxymetronidazole [cytosol] → 2-Hydroxymetronidazole [periplasm]

42. 2-Hydroxymetronidazole diffusion extracellular to periplasm (2OH_MTZtex)
   2-Hydroxymetronidazole [extracellular space] ⇌ 2-Hydroxymetronidazole [periplasm]

43. (3,4-dihydroxyphenyl)acetate diffusion extracellular to periplasm (34DHPHAtex)
   (3,4-dihydroxyphenyl)acetate [extracellular space] ⇌ (3,4-dihydroxyphenyl)acetate [periplasm]

44. (3,4-dihydroxyphenyl)acetate transport in via proton symport reversible, periplasmatic (34DHPHAt2rpp)
   (3,4-dihydroxyphenyl)acetate [periplasm] + proton [periplasm] ⇌ (3,4-dihydroxyphenyl)acetate [cytosol] + proton [cytosol]

45. L-dopa diffusion extracellular to periplasm (34DHPHEtex)
   L-dopa [extracellular space] ⇌ L-dopa [periplasm]

46. L-Dopa/Dopamine antiport, periplasmatic (DOPA34DHPHEtpp)
   L-dopa [periplasm] + Dopamine [cytosol] ⇌ L-dopa [cytosol] + Dopamine [periplasm]

47. Dopamine diffusion extracellular to periplasm (DOPAtex)
   Dopamine [extracellular space] ⇌ Dopamine [periplasm]

48. 3-hydroxy S-ibuprofen-glucuronide diffusion extracellular to periplasm (3HIBUPGLU_Stex)
   3-hydroxy S-ibuprofen-glucuronide [extracellular space] ⇌ 3-hydroxy S-ibuprofen-glucuronide [periplasm]

49. Glucuronate transport in via proton symport (in),3-hydroxy S-ibuprofen-glucuronide, periplasmatic (3HIBUPGLU_St2pp)
   3-hydroxy S-ibuprofen-glucuronide [periplasm] + proton [periplasm] → 3-hydroxy S-ibuprofen-glucuronide [cytosol] + proton [cytosol]

50. beta-glucuronidase reaction product export,3-hydroxy S-ibuprofen, periplasmatic (3HIBUP_Stepp)
   3-hydroxy S-ibuprofen [cytosol] → 3-hydroxy S-ibuprofen [periplasm]

51. 3-hydroxy S-ibuprofen diffusion extracellular to periplasm (3HIBUP_Stex)
   3-hydroxy S-ibuprofen [extracellular space] ⇌ 3-hydroxy S-ibuprofen [periplasm]

52. 3-Hydroxyphenylacetate diffusion extracellular to periplasm (3HPHACtex)
   3-Hydroxyphenylacetate [extracellular space] ⇌ 3-Hydroxyphenylacetate [periplasm]

53. 3-Hydroxyphenylacetate transport in via proton symport reversible, periplasmatic (33HPHACt2rpp)
   3-Hydroxyphenylacetate [periplasm] + proton [periplasm] ⇌ 3-Hydroxyphenylacetate [cytosol] + proton [cytosol]

54. beta-glucuronidase reaction product export 3-methoxy-acetaminophen, periplasmatic (3MEACMPtepp)
   3-methoxy-acetaminophen [cytosol] → 3-methoxy-acetaminophen [periplasm]

55. 3-methoxy-acetaminophen diffusion extracellular to periplasm (3MEACMPtex)
   3-methoxy-acetaminophen [extracellular space] ⇌ 3-methoxy-acetaminophen [periplasm]

56. 3-Hydroxy Carbamazepine Glucuronide diffusion extracellular to periplasm (3OH_CBZ_GLCtex)
   3-Hydroxy Carbamazepine Glucuronide [extracellular space] ⇌ 3-Hydroxy Carbamazepine Glucuronide [periplasm]

57. Glucuronate transport in via proton symport 3-Hydroxy Carbamazepine Glucuronide, periplasmatic (3OH_CBZ_GLCt2pp)
   3-Hydroxy Carbamazepine Glucuronide [periplasm] + proton [periplasm] → 3-Hydroxy Carbamazepine Glucuronide [cytosol] + proton [cytosol]

58. beta-glucuronidase reaction product export 3-Hydroxycarbamazepine, periplasmatic (3OH_CBZtepp)
   3-Hydroxycarbamazepine [cytosol] → 3-Hydroxycarbamazepine [periplasm]

59. 3-Hydroxycarbamazepine diffusion extracellular to periplasm (3OH_CBZtex)
   3-Hydroxycarbamazepine [extracellular space] ⇌ 3-Hydroxycarbamazepine [periplasm]

60. 3-Hydroxydesloratadine Glucuronide diffusion extracellular to periplasm (3OH_DLOR_GLCtex)
   3-Hydroxydesloratadine Glucuronide [extracellular space] ⇌ 3-Hydroxydesloratadine Glucuronide [periplasm]

61. Glucuronate transport in via proton symport 3-Hydroxydesloratadine Glucuronide, periplasmatic (3OH_DLOR_GLCt2pp)
   3-Hydroxydesloratadine Glucuronide [periplasm] + proton [periplasm] → 3-Hydroxydesloratadine Glucuronide [cytosol] + proton [cytosol]

62. beta-glucuronidase reaction product export 3-Hydroxydesloratadine, periplasmatic (3OH_DLORtepp)
   3-Hydroxydesloratadine [cytosol] → 3-Hydroxydesloratadine [periplasm]

63. 3-Hydroxydesloratadine diffusion extracellular to periplasm (3OH_DLORtex)
   3-Hydroxydesloratadine [extracellular space] ⇌ 3-Hydroxydesloratadine [periplasm]

64. 3-Hydroxy N-Desethylamiodarone Glucuronide (3-Hydroxy_MDEA_Glc) (M15) diffusion extracellular to periplasm (3OH_MDEA_GLCtex)
   3-Hydroxy N-Desethylamiodarone Glucuronide (3-Hydroxy_MDEA_Glc) (M15) [extracellular space] ⇌ 3-Hydroxy N-Desethylamiodarone Glucuronide (3-Hydroxy_MDEA_Glc) (M15) [periplasm]

65. Glucuronate transport in via proton symport 3-Hydroxy N-Desethylamiodarone Glucuronide (3-Hydroxy_MDEA_Glc) (M15), periplasmatic (3OH_MDEA_GLCt2pp)
   3-Hydroxy N-Desethylamiodarone Glucuronide (3-Hydroxy_MDEA_Glc) (M15) [periplasm] + proton [periplasm] → 3-Hydroxy N-Desethylamiodarone Glucuronide (3-Hydroxy_MDEA_Glc) (M15) [cytosol] + proton [cytosol]

66. beta-glucuronidase reaction product export 3-Hydroxy N-Desethylamiodarone (3-Hydroxy_MDEA) (M8), periplasmatic (3OH_MDEAtepp)
   3-Hydroxy N-Desethylamiodarone (3-Hydroxy_MDEA) (M8) [cytosol] → 3-Hydroxy N-Desethylamiodarone (3-Hydroxy_MDEA) (M8) [periplasm]

67. 3-Hydroxy N-Desethylamiodarone (3-Hydroxy_MDEA) (M8) diffusion extracellular to periplasm (3OH_MDEAtex)
   3-Hydroxy N-Desethylamiodarone (3-Hydroxy_MDEA) (M8) [extracellular space] ⇌ 3-Hydroxy N-Desethylamiodarone (3-Hydroxy_MDEA) (M8) [periplasm]

68. 3-Hydroxymorphinan O-Glucuronide diffusion extracellular to periplasm (3OH_MXN_GLCtex)
   3-Hydroxymorphinan O-Glucuronide [extracellular space] ⇌ 3-Hydroxymorphinan O-Glucuronide [periplasm]

69. Glucuronate transport in via proton symport 3-Hydroxymorphinan O-Glucuronide, periplasmatic (3OH_MXN_GLCt2pp)
   3-Hydroxymorphinan O-Glucuronide [periplasm] + proton [periplasm] → 3-Hydroxymorphinan O-Glucuronide [cytosol] + proton [cytosol]

70. beta-glucuronidase reaction product export 3-Hydroxymorphinan, periplasmatic (3OH_MXNtepp)
   3-Hydroxymorphinan [cytosol] → 3-Hydroxymorphinan [periplasm]

71. 3-Hydroxymorphinan diffusion extracellular to periplasm (3OH_MXNtex)
   3-Hydroxymorphinan [extracellular space] ⇌ 3-Hydroxymorphinan [periplasm]

72. 4-Aminobutanoate diffusion extracellular to periplasm (4ABUTtex)
   4-Aminobutanoate [extracellular space] ⇌ 4-Aminobutanoate [periplasm]

73. 4-aminobutyrate reversible transport in via proton symport, irreversible, periplasmatic (ABUTt2pp)
   4-Aminobutanoate [periplasm] + proton [periplasm] → 4-Aminobutanoate [cytosol] + proton [cytosol]

74. 4-aminobutyrate/glutamate antiport, periplasmatic (GLUABUTt7pp)
   4-Aminobutanoate [cytosol] + L-glutamate [periplasm] ⇌ 4-Aminobutanoate [periplasm] + L-glutamate [cytosol]

75. 4-Aminobenzoate diffusion extracellular to periplasm (4ABZtex)
   4-Aminobenzoate [extracellular space] ⇌ 4-Aminobenzoate [periplasm]

76. 4-aminobenzoic acid transport via proton symport, periplasmatic (4ABZt2pp)
   4-Aminobenzoate [periplasm] + proton [periplasm] → 4-Aminobenzoate [cytosol] + proton [cytosol]

77. 4-Dehydroxytempol 1-O-Glucuronide diffusion extracellular to periplasm (4DH_TPNO_1GLCtex)
   4-Dehydroxytempol 1-O-Glucuronide [extracellular space] ⇌ 4-Dehydroxytempol 1-O-Glucuronide [periplasm]

78. Glucuronate transport in via proton symport 4-Dehydroxytempol 1-O-Glucuronide, periplasmatic (4DH_TPNO_1GLCt2pp)
   4-Dehydroxytempol 1-O-Glucuronide [periplasm] + proton [periplasm] → 4-Dehydroxytempol 1-O-Glucuronide [cytosol] + proton [cytosol]

79. beta-glucuronidase reaction product export 4-Dehydroxytempol, periplasmatic (4DH_TPNOtepp)
   4-Dehydroxytempol [cytosol] → 4-Dehydroxytempol [periplasm]

80. 4-Dehydroxytempol diffusion extracellular to periplasm (4DH_TPNOtex)
   4-Dehydroxytempol [extracellular space] ⇌ 4-Dehydroxytempol [periplasm]

81. 4-OH-midazolam-glucuronide diffusion extracellular to periplasm (4HMDGLUCtex)
   4-OH-midazolam-glucuronide [extracellular space] ⇌ 4-OH-midazolam-glucuronide [periplasm]

82. Glucuronate transport in via proton symport 4-OH-midazolam-glucuronide, periplasmatic (4HMDGLUCt2pp)
   4-OH-midazolam-glucuronide [periplasm] + proton [periplasm] → 4-OH-midazolam-glucuronide [cytosol] + proton [cytosol]

83. beta-glucuronidase reaction product export 4-OH-midazolam, periplasmatic (4OHMDZtepp)
   4-OH-midazolam [cytosol] → 4-OH-midazolam [periplasm]

84. 4-OH-midazolam diffusion extracellular to periplasm (4OHMDZtex)
   4-OH-midazolam [extracellular space] ⇌ 4-OH-midazolam [periplasm]

85. 4-Hydroxydiclofenac Glucuronide diffusion extracellular to periplasm (4OH_DCF_GLCtex)
   4-Hydroxydiclofenac Glucuronide [extracellular space] ⇌ 4-Hydroxydiclofenac Glucuronide [periplasm]

86. Glucuronate transport in via proton symport 4-Hydroxydiclofenac Glucuronide, periplasmatic (4OH_DCF_GLCt2pp)
   4-Hydroxydiclofenac Glucuronide [periplasm] + proton [periplasm] → 4-Hydroxydiclofenac Glucuronide [cytosol] + proton [cytosol]

87. beta-glucuronidase reaction product export 4-Hydroxydiclofenac, periplasmatic (4OH_DCFtepp)
   4-Hydroxydiclofenac [cytosol] → 4-Hydroxydiclofenac [periplasm]

88. 4-Hydroxydiclofenac diffusion extracellular to periplasm (4OH_DCFtex)
   4-Hydroxydiclofenac [extracellular space] ⇌ 4-Hydroxydiclofenac [periplasm]

89. 4-Hydroxybenzyl Ketoprofen Glucuronide diffusion extracellular to periplasm (4OH_KP_GLCtex)
   4-Hydroxybenzyl Ketoprofen Glucuronide [extracellular space] ⇌ 4-Hydroxybenzyl Ketoprofen Glucuronide [periplasm]

90. Glucuronate transport in via proton symport 4-Hydroxybenzyl Ketoprofen Glucuronide, periplasmatic (4OH_KP_GLCt2pp)
   4-Hydroxybenzyl Ketoprofen Glucuronide [periplasm] + proton [periplasm] → 4-Hydroxybenzyl Ketoprofen Glucuronide [cytosol] + proton [cytosol]

91. beta-glucuronidase reaction product export 4-Hydroxybenzyl Ketoprofen, periplasmatic (4OH_KPtepp)
   4-Hydroxybenzyl Ketoprofen [cytosol] → 4-Hydroxybenzyl Ketoprofen [periplasm]

92. 4-Hydroxybenzyl Ketoprofen diffusion extracellular to periplasm (4OH_KPtex)
   4-Hydroxybenzyl Ketoprofen [extracellular space] ⇌ 4-Hydroxybenzyl Ketoprofen [periplasm]

93. 4-Hydroxy Levamisole Glucuronide diffusion extracellular to periplasm (4OH_LEVOLE_GLCtex)
   4-Hydroxy Levamisole Glucuronide [extracellular space] ⇌ 4-Hydroxy Levamisole Glucuronide [periplasm]

94. Glucuronate transport in via proton symport 4-Hydroxy Levamisole Glucuronide, periplasmatic (4OH_LEVOLE_GLCt2pp)
   4-Hydroxy Levamisole Glucuronide [periplasm] + proton [periplasm] → 4-Hydroxy Levamisole Glucuronide [cytosol] + proton [cytosol]

95. beta-glucuronidase reaction product export 4-Hydroxy Levamisole (M1), periplasmatic (4OH_LEVOLEtepp)
   4-Hydroxy Levamisole (M1) [cytosol] → 4-Hydroxy Levamisole (M1) [periplasm]

96. 4-Hydroxy Levamisole (M1) diffusion extracellular to periplasm (4OH_LEVOLEtex)
   4-Hydroxy Levamisole (M1) [extracellular space] ⇌ 4-Hydroxy Levamisole (M1) [periplasm]

97. 4-Hydroxymethamphetamine Glucuronide diffusion extracellular to periplasm (4OH_METH_GLCtex)
   4-Hydroxymethamphetamine Glucuronide [extracellular space] ⇌ 4-Hydroxymethamphetamine Glucuronide [periplasm]

98. Glucuronate transport in via proton symport 4-Hydroxymethamphetamine Glucuronide, periplasmatic (4OH_METH_GLCt2pp)
   4-Hydroxymethamphetamine Glucuronide [periplasm] + proton [periplasm] → 4-Hydroxymethamphetamine Glucuronide [cytosol] + proton [cytosol]

99. beta-glucuronidase reaction product export 4-Hydroxymethamphetamine, periplasmatic (4OH_METHtepp)
   4-Hydroxymethamphetamine [cytosol] → 4-Hydroxymethamphetamine [periplasm]

100. 4-Hydroxymethamphetamine diffusion extracellular to periplasm (4OH_METHtex)
   4-Hydroxymethamphetamine [extracellular space] ⇌ 4-Hydroxymethamphetamine [periplasm]

101. 4-Hydroxypropranolol Glucuronide diffusion extracellular to periplasm (4OH_PROPL_GLCtex)
   4-Hydroxypropranolol Glucuronide [extracellular space] ⇌ 4-Hydroxypropranolol Glucuronide [periplasm]

102. Glucuronate transport in via proton symport 4-Hydroxypropranolol Glucuronide, periplasmatic (4OH_PROPL_GLCt2pp)
   4-Hydroxypropranolol Glucuronide [periplasm] + proton [periplasm] → 4-Hydroxypropranolol Glucuronide [cytosol] + proton [cytosol]

103. beta-glucuronidase reaction product export 4-Hydroxypropanolol, periplasmatic (4OH_PROPLtepp)
   4-Hydroxypropanolol [cytosol] → 4-Hydroxypropanolol [periplasm]

104. 4-Hydroxypropanolol diffusion extracellular to periplasm (4OH_PROPLtex)
   4-Hydroxypropanolol [extracellular space] ⇌ 4-Hydroxypropanolol [periplasm]

105. 4-Hydroxy Triazolam Glucuronide diffusion extracellular to periplasm (4OH_TRZ_GLCtex)
   4-Hydroxy Triazolam Glucuronide [extracellular space] ⇌ 4-Hydroxy Triazolam Glucuronide [periplasm]

106. Glucuronate transport in via proton symport 4-Hydroxy Triazolam Glucuronide, periplasmatic (4OH_TRZ_GLCt2pp)
   4-Hydroxy Triazolam Glucuronide [periplasm] + proton [periplasm] → 4-Hydroxy Triazolam Glucuronide [cytosol] + proton [cytosol]

107. beta-glucuronidase reaction product export 4-Hydroxytriazolam, periplasmatic (4OH_TRZtepp)
   4-Hydroxytriazolam [cytosol] → 4-Hydroxytriazolam [periplasm]

108. 4-Hydroxytriazolam diffusion extracellular to periplasm (4OH_TRZtex)
   4-Hydroxytriazolam [extracellular space] ⇌ 4-Hydroxytriazolam [periplasm]

109. 4-Hydroxyvoriconazole Glucuronide diffusion extracellular to periplasm (4OH_VCZ_GLCtex)
   4-Hydroxyvoriconazole Glucuronide [extracellular space] ⇌ 4-Hydroxyvoriconazole Glucuronide [periplasm]

110. Glucuronate transport in via proton symport 4-Hydroxyvoriconazole Glucuronide, periplasmatic (4OH_VCZ_GLCt2pp)
   4-Hydroxyvoriconazole Glucuronide [periplasm] + proton [periplasm] → 4-Hydroxyvoriconazole Glucuronide [cytosol] + proton [cytosol]

111. beta-glucuronidase reaction product export 4-Hydroxyvoriconazole, periplasmatic (4OH_VCZtepp)
   4-Hydroxyvoriconazole [cytosol] → 4-Hydroxyvoriconazole [periplasm]

112. 4-Hydroxyvoriconazole diffusion extracellular to periplasm (4OH_VCZtex)
   4-Hydroxyvoriconazole [extracellular space] ⇌ 4-Hydroxyvoriconazole [periplasm]

113. 5-aminosalicylic acid (Mesalamine) diffusion extracellular to periplasm (5ASAtex)
   5-Aminosalicylic Acid (Mesalamine) [extracellular space] ⇌ 5-Aminosalicylic Acid (Mesalamine) [periplasm]

114. 5-aminosalicylic acid permease, periplasmatic (5ASAppp)
   5-Aminosalicylic Acid (Mesalamine) [periplasm] ⇌ 5-Aminosalicylic Acid (Mesalamine) [cytosol]

115. 5-Fluorouracil diffusion extracellular to periplasm (5FURAtex)
   5-Fluorouracil [extracellular space] ⇌ 5-Fluorouracil [periplasm]

116. 5-Fluorouracil transport via Faciliated Diffusion, periplasmatic (5FURAtpp)
   5-Fluorouracil [periplasm] ⇌ 5-Fluorouracil [cytosol]

117. 5-Methyltetrahydrofolate diffusion extracellular to periplasm (5MTHFtex)
   5-Methyltetrahydrofolate [extracellular space] ⇌ 5-Methyltetrahydrofolate [periplasm]

118. 5-hydroxy-fluvastatin-glucuronide diffusion extracellular to periplasm (5OHFVSGLUtex)
   5-hydroxy-fluvastatin-glucuronide [extracellular space] ⇌ 5-hydroxy-fluvastatin-glucuronide [periplasm]

119. Glucuronate transport in via proton symport 5-hydroxy-fluvastatin-glucuronide, periplasmatic (5OHFVSGLUt2pp)
   5-hydroxy-fluvastatin-glucuronide [periplasm] + proton [periplasm] → 5-hydroxy-fluvastatin-glucuronide [cytosol] + proton [cytosol]

120. beta-glucuronidase reaction product export 5-hydroxy-fluvastatin, periplasmatic (5OHFVStepp)
   5-hydroxy-fluvastatin [cytosol] → 5-hydroxy-fluvastatin [periplasm]

121. 5-hydroxy-fluvastatin diffusion extracellular to periplasm (5OHFVStex)
   5-hydroxy-fluvastatin [extracellular space] ⇌ 5-hydroxy-fluvastatin [periplasm]

122. 5-Hydroxy-Sulfapyridine-O-Glucuronide diffusion extracellular to periplasm (5OH_SULFP_GLCtex)
   5-Hydroxy-Sulfapyridine-O-Glucuronide [extracellular space] ⇌ 5-Hydroxy-Sulfapyridine-O-Glucuronide [periplasm]

123. Glucuronate transport in via proton symport 5-Hydroxy-Sulfapyridine-O-Glucuronide, periplasmatic (5OH_SULFP_GLCt2pp)
   5-Hydroxy-Sulfapyridine-O-Glucuronide [periplasm] + proton [periplasm] → 5-Hydroxy-Sulfapyridine-O-Glucuronide [cytosol] + proton [cytosol]

124. beta-glucuronidase reaction product export 5-Hydroxy-Sulfapyridine, periplasmatic (5OH_SULFPtepp)
   5-Hydroxy-Sulfapyridine [cytosol] → 5-Hydroxy-Sulfapyridine [periplasm]

125. 5-Hydroxy-Sulfapyridine diffusion extracellular to periplasm (5OH_SULFPtex)
   5-Hydroxy-Sulfapyridine [extracellular space] ⇌ 5-Hydroxy-Sulfapyridine [periplasm]

126. 6-beta-OH-gliclazide-glucuronide diffusion extracellular to periplasm (6BHGLZGLCtex)
   6-beta-OH-gliclazide-glucuronide [extracellular space] ⇌ 6-beta-OH-gliclazide-glucuronide [periplasm]

127. Glucuronate transport in via proton symport 6-beta-OH-gliclazide-glucuronide, periplasmatic (6BHGLZGLCt2pp)
   6-beta-OH-gliclazide-glucuronide [periplasm] + proton [periplasm] → 6-beta-OH-gliclazide-glucuronide [cytosol] + proton [cytosol]

128. beta-glucuronidase reaction product export 6-beta-OH-gliclazide, periplasmatic (6BHGLZtepp)
   6-beta-OH-gliclazide [cytosol] → 6-beta-OH-gliclazide [periplasm]

129. 6-beta-OH-gliclazide diffusion extracellular to periplasm (6BHGLZtex)
   6-beta-OH-gliclazide [extracellular space] ⇌ 6-beta-OH-gliclazide [periplasm]

130. 6-hydroxy-fluvastatin-glucuronide diffusion extracellular to periplasm (6OHFVSGLUtex)
   6-hydroxy-fluvastatin-glucuronide [extracellular space] ⇌ 6-hydroxy-fluvastatin-glucuronide [periplasm]

131. Glucuronate transport in via proton symport 6-hydroxy-fluvastatin-glucuronide, periplasmatic (6OHFVSGLUt2pp)
   6-hydroxy-fluvastatin-glucuronide [periplasm] + proton [periplasm] → 6-hydroxy-fluvastatin-glucuronide [cytosol] + proton [cytosol]

132. beta-glucuronidase reaction product export 6-hydroxy-fluvastatin, periplasmatic (6OHFVStepp)
   6-hydroxy-fluvastatin [cytosol] → 6-hydroxy-fluvastatin [periplasm]

133. 6-hydroxy-fluvastatin diffusion extracellular to periplasm (6OHFVStex)
   6-hydroxy-fluvastatin [extracellular space] ⇌ 6-hydroxy-fluvastatin [periplasm]

134. 7-Aminoclonazepam diffusion extracellular to periplasm (7A_CZPtex)
   7-Aminoclonazepam [extracellular space] ⇌ 7-Aminoclonazepam [periplasm]

135. 7-beta-OH-gliclazide-glucuronide diffusion extracellular to periplasm (7BHGLZGLCtex)
   7-beta-OH-gliclazide-glucuronide [extracellular space] ⇌ 7-beta-OH-gliclazide-glucuronide [periplasm]

136. Glucuronate transport in via proton symport (in),7-beta-OH-gliclazide-glucuronide, periplasmatic (7BHGLZGLCt2pp)
   7-beta-OH-gliclazide-glucuronide [periplasm] + proton [periplasm] → 7-beta-OH-gliclazide-glucuronide [cytosol] + proton [cytosol]

137. beta-glucuronidase reaction product export,7-beta-OH-gliclazide, periplasmatic (7BHGLZtepp)
   7-beta-OH-gliclazide [cytosol] → 7-beta-OH-gliclazide [periplasm]

138. 7-beta-OH-gliclazide diffusion extracellular to periplasm (7BHGLZtex)
   7-beta-OH-gliclazide [extracellular space] ⇌ 7-beta-OH-gliclazide [periplasm]

139. 7-Dehydrochenodeoxycholate diffusion extracellular to periplasm (7DHCDCHOLtex)
   7-Dehydrochenodeoxycholate [extracellular space] ⇌ 7-Dehydrochenodeoxycholate [periplasm]

140. 3alpha,12alpha-Dihydroxy-7-oxo-5beta-cholanate diffusion extracellular to periplasm (7OCHOLATEtex)
   3alpha,12alpha-Dihydroxy-7-oxo-5beta-cholanate [extracellular space] ⇌ 3alpha,12alpha-Dihydroxy-7-oxo-5beta-cholanate [periplasm]

141. Bile acid transport, 7-Dehydrocholate, periplasmatic (BIACt4pp)
   3alpha,12alpha-Dihydroxy-7-oxo-5beta-cholanate [periplasm] + proton [periplasm] ⇌ 3alpha,12alpha-Dihydroxy-7-oxo-5beta-cholanate [cytosol] + proton [cytosol]

142. 7-hydroxy-Efavirenz Glucuronide diffusion extracellular to periplasm (7OH_EFV_GLCtex)
   7-hydroxy-Efavirenz Glucuronide [extracellular space] ⇌ 7-hydroxy-Efavirenz Glucuronide [periplasm]

143. Glucuronate transport in via proton symport 7-hydroxy-Efavirenz Glucuronide, periplasmatic (7OH_EFV_GLCt2pp)
   7-hydroxy-Efavirenz Glucuronide [periplasm] + proton [periplasm] → 7-hydroxy-Efavirenz Glucuronide [cytosol] + proton [cytosol]

144. beta-glucuronidase reaction product export 7-hydroxy-Efavirenz, periplasmatic (7OH_EFVtepp)
   7-hydroxy-Efavirenz [cytosol] → 7-hydroxy-Efavirenz [periplasm]

145. 7-hydroxy-Efavirenz diffusion extracellular to periplasm (7OH_EFVtex)
   7-hydroxy-Efavirenz [extracellular space] ⇌ 7-hydroxy-Efavirenz [periplasm]

146. 8,14-Dihydroxyefavirenz Glucuronide diffusion extracellular to periplasm (814DIOH_EFV_GLCtex)
   8,14-Dihydroxyefavirenz Glucuronide [extracellular space] ⇌ 8,14-Dihydroxyefavirenz Glucuronide [periplasm]

147. Glucuronate transport in via proton symport 8 14-Dihydroxyefavirenz Glucuronide, periplasmatic (814DIOH_EFV_GLCt2pp)
   8,14-Dihydroxyefavirenz Glucuronide [periplasm] + proton [periplasm] → 8,14-Dihydroxyefavirenz Glucuronide [cytosol] + proton [cytosol]

148. beta-glucuronidase reaction product export 8 14-Dihydroxyefavirenz, periplasmatic (814DIOH_EFVtepp)
   8,14-Dihydroxyefavirenz [cytosol] → 8,14-Dihydroxyefavirenz [periplasm]

149. 8,14-Dihydroxyefavirenz diffusion extracellular to periplasm (814DIOH_EFVtex)
   8,14-Dihydroxyefavirenz [extracellular space] ⇌ 8,14-Dihydroxyefavirenz [periplasm]

150. 8-hydroxy-Efavirenz Glucuronide diffusion extracellular to periplasm (8OH_EFV_GLCtex)
   8-hydroxy-Efavirenz Glucuronide [extracellular space] ⇌ 8-hydroxy-Efavirenz Glucuronide [periplasm]

151. Glucuronate transport in via proton symport 8-hydroxy-Efavirenz Glucuronide, periplasmatic (8OH_EFV_GLCt2pp)
   8-hydroxy-Efavirenz Glucuronide [periplasm] + proton [periplasm] → 8-hydroxy-Efavirenz Glucuronide [cytosol] + proton [cytosol]

152. beta-glucuronidase reaction product export 8-hydroxy-Efavirenz, periplasmatic (8OH_EFVtepp)
   8-hydroxy-Efavirenz [cytosol] → 8-hydroxy-Efavirenz [periplasm]

153. 8-hydroxy-Efavirenz diffusion extracellular to periplasm (8OH_EFVtex)
   8-hydroxy-Efavirenz [extracellular space] ⇌ 8-hydroxy-Efavirenz [periplasm]

154. N-Acetyl-5-Aminosalicylic Acid permease, periplasmatic (AC5ASAppp)
   N-Acetyl-5-Aminosalicylic Acid [cytosol] ⇌ N-Acetyl-5-Aminosalicylic Acid [periplasm]

155. N-Acetyl-5-Aminosalicylic Acid diffusion extracellular to periplasm (AC5ASAtex)
   N-Acetyl-5-Aminosalicylic Acid [extracellular space] ⇌ N-Acetyl-5-Aminosalicylic Acid [periplasm]

156. acetaldehyde diffusion extracellular to periplasm (ACALDtex)
   Acetaldehyde [extracellular space] ⇌ Acetaldehyde [periplasm]

157. Acetaldehyde Reversible Transport, periplasmatic (ACALDtpp)
   Acetaldehyde [periplasm] ⇌ Acetaldehyde [cytosol]

158. N-acetyl-D-glucosamine diffusion extracellular to periplasm (ACGAMtex)
   N-acetyl-D-glucosamine [extracellular space] ⇌ N-acetyl-D-glucosamine [periplasm]

159. N-Acetyl-D-glucosamine transport via PEP:Pyr PTS, periplasmatic (ACGAptspp)
   N-acetyl-D-glucosamine [periplasm] + Phosphoenolpyruvate [cytosol] → N-acetyl-D-glucosamine 6-phosphate(2-) [cytosol] + Pyruvate [cytosol]

160. N-Acetylisoniazid permease, periplasmatic (ACISNZDppp)
   N-Acetylisoniazid [cytosol] ⇌ N-Acetylisoniazid [periplasm]

161. N-Acetylisoniazid diffusion extracellular to periplasm (ACISNZDtex)
   N-Acetylisoniazid [extracellular space] ⇌ N-Acetylisoniazid [periplasm]

162. Acetaminophen glucuronide diffusion extracellular to periplasm (ACMPGLUtex)
   Acetaminophen glucuronide [extracellular space] ⇌ Acetaminophen glucuronide [periplasm]

163. Glucuronate transport in via proton symport Acetaminophen glucuronide, periplasmatic (ACMPGLUt2pp)
   Acetaminophen glucuronide [periplasm] + proton [periplasm] → Acetaminophen glucuronide [cytosol] + proton [cytosol]

164. Acetaminophen Glucuronide diffusion extracellular to periplasm (ACMP_GLCtex)
   Acetaminophen Glucuronide [extracellular space] ⇌ Acetaminophen Glucuronide [periplasm]

165. Glucuronate transport in via proton symport Acetaminophen Glucuronide, periplasmatic (ACMP_GLCt2pp)
   Acetaminophen Glucuronide [periplasm] + proton [periplasm] → Acetaminophen Glucuronide [cytosol] + proton [cytosol]

166. beta-glucuronidase reaction product export Acetaminophen, periplasmatic (ACMPtepp)
   acetaminophen/ paracetamol [cytosol] → acetaminophen/ paracetamol [periplasm]

167. acetaminophen/ paracetamol diffusion extracellular to periplasm (ACMPtex)
   acetaminophen/ paracetamol [extracellular space] ⇌ acetaminophen/ paracetamol [periplasm]

168. Acetyl 4-Aminobenzoylglycine Glucuronide diffusion extracellular to periplasm (AC_AMN_B_GLY_GLCtex)
   Acetyl 4-Aminobenzoylglycine Glucuronide [extracellular space] ⇌ Acetyl 4-Aminobenzoylglycine Glucuronide [periplasm]

169. Glucuronate transport in via proton symport Acetyl 4-Aminobenzoylglycine Glucuronide, periplasmatic (AC_AMN_B_GLY_GLCt2pp)
   Acetyl 4-Aminobenzoylglycine Glucuronide [periplasm] + proton [periplasm] → Acetyl 4-Aminobenzoylglycine Glucuronide [cytosol] + proton [cytosol]

170. beta-glucuronidase reaction product export Acetyl 4-Aminobenzoylglycine, periplasmatic (AC_AMN_B_GLYtepp)
   Acetyl 4-Aminobenzoylglycine [cytosol] → Acetyl 4-Aminobenzoylglycine [periplasm]

171. Acetyl 4-Aminobenzoylglycine diffusion extracellular to periplasm (AC_AMN_B_GLYtex)
   Acetyl 4-Aminobenzoylglycine [extracellular space] ⇌ Acetyl 4-Aminobenzoylglycine [periplasm]

172. acetate diffusion extracellular to periplasm (ACtex)
   Acetate [extracellular space] ⇌ Acetate [periplasm]

173. acetate transporter, periplasmatic (ACtrpp)
   Acetate [periplasm] ⇌ Acetate [cytosol]

174. Adenosine diffusion extracellular to periplasm (ADNtex)
   Adenosine [extracellular space] ⇌ Adenosine [periplasm]

175. Adenosine Transport Cnt3, periplasmatic (ADNCNT3tcpp)
   Adenosine [periplasm] + proton [periplasm] ⇌ Adenosine [cytosol] + proton [cytosol]

176. Adenosylcobalamin diffusion extracellular to periplasm (ADOCBLtex)
   Adenosylcobalamin [extracellular space] ⇌ Adenosylcobalamin [periplasm]